A KEGG organism pathway
Organism: Klebsiella pneumoniae subsp. pneumoniae HS11286 (Prokaryotes > Bacteria > Enterobacteria > Klebsiella)
Projected from a reference pathway through KEGG orthologs, so not all of it need apply to this organism.

Reactions:
* Geraniol => Geranial. Geraniol + NADP+ <=> Geranial + NADPH + H+ (R03581, EC 1.1.1.183). Catalysed by alcohol/geraniol dehydrogenase (NADP+): KPHS_05370.
* 7-Methyl-3-oxo-6-octenoyl-CoA => 5-Methylhex-4-enoyl-CoA. 7-Methyl-3-oxo-6-octenoyl-CoA + CoA <=> 5-Methylhex-4-enoyl-CoA + Acetyl-CoA (R08091, EC 2.3.1.16). Catalysed by acetyl-CoA acyltransferase: KPHS_01850, KPHS_37930.
* (2E)-5-Methylhexa-2,4-dienoyl-CoA => 3-Hydroxy-5-methylhex-4-enoyl-CoA. (2E)-5-Methylhexa-2,4-dienoyl-CoA + H2O <=> 3-Hydroxy-5-methylhex-4-enoyl-CoA (R08093, EC 4.2.1.17). Catalysed by enoyl-CoA hydratase: KPHS_23740; 3-hydroxyacyl-CoA dehydrogenase / enoyl-CoA hydratase / 3-hydroxybutyryl-CoA epimerase: KPHS_37920; 3-hydroxyacyl-CoA dehydrogenase / enoyl-CoA hydratase / 3-hydroxybutyryl-CoA epimerase / enoyl-CoA isomerase: KPHS_01860.
* 3-Hydroxy-5-methylhex-4-enoyl-CoA => 5-Methyl-3-oxo-4-hexenoyl-CoA. 3-Hydroxy-5-methylhex-4-enoyl-CoA + NAD+ <=> 5-Methyl-3-oxo-4-hexenoyl-CoA + NADH + H+ (R08094, EC 1.1.1.35). Catalysed by 3-hydroxyacyl-CoA dehydrogenase / enoyl-CoA hydratase / 3-hydroxybutyryl-CoA epimerase: KPHS_37920; 3-hydroxyacyl-CoA dehydrogenase / enoyl-CoA hydratase / 3-hydroxybutyryl-CoA epimerase / enoyl-CoA isomerase: KPHS_01860.
* 5-Methyl-3-oxo-4-hexenoyl-CoA => 3-Methylcrotonyl-CoA. 5-Methyl-3-oxo-4-hexenoyl-CoA + CoA <=> 3-Methylcrotonyl-CoA + Acetyl-CoA (R08095, EC 2.3.1.16). Catalysed by acetyl-CoA acyltransferase: KPHS_01850, KPHS_37930.
* cis-2-Methyl-5-isopropylhexa-2,5-dienoyl-CoA => 3-Hydroxy-2,6-dimethyl-5-methylene-heptanoyl-CoA. cis-2-Methyl-5-isopropylhexa-2,5-dienoyl-CoA + H2O <=> 3-Hydroxy-2,6-dimethyl-5-methylene-heptanoyl-CoA (R06411, EC 4.2.1.17). Catalysed by enoyl-CoA hydratase: KPHS_23740; 3-hydroxyacyl-CoA dehydrogenase / enoyl-CoA hydratase / 3-hydroxybutyryl-CoA epimerase: KPHS_37920; 3-hydroxyacyl-CoA dehydrogenase / enoyl-CoA hydratase / 3-hydroxybutyryl-CoA epimerase / enoyl-CoA isomerase: KPHS_01860.
* trans-2-Methyl-5-isopropylhexa-2,5-dienoyl-CoA => 3-Hydroxy-2,6-dimethyl-5-methylene-heptanoyl-CoA. trans-2-Methyl-5-isopropylhexa-2,5-dienoyl-CoA + H2O <=> 3-Hydroxy-2,6-dimethyl-5-methylene-heptanoyl-CoA (R06412, EC 4.2.1.17). Catalysed by enoyl-CoA hydratase: KPHS_23740; 3-hydroxyacyl-CoA dehydrogenase / enoyl-CoA hydratase / 3-hydroxybutyryl-CoA epimerase: KPHS_37920; 3-hydroxyacyl-CoA dehydrogenase / enoyl-CoA hydratase / 3-hydroxybutyryl-CoA epimerase / enoyl-CoA isomerase: KPHS_01860.
* Nerol => cis-Citral. Nerol + NADP+ <=> cis-Citral + NADPH + H+ (R08083, EC 1.1.1.183). Catalysed by alcohol/geraniol dehydrogenase (NADP+): KPHS_05370.

Name of this pathway: Pinene, camphor and geraniol degradation - Klebsiella pneumoniae subsp. pneumoniae HS11286
KEGG pathway kpm00907
Class: Metabolism > Metabolism of terpenoids and polyketides
